AGORA 1.03 Clostridium sordellii ATCC 9714: Peptide metabolism
Organism: Clostridium sordellii ATCC 9714
18 reactions and 12 genes.

reaction | equation | compartment | EC | gene rule | PMID
Hydrolysis of L-alanyl-L-aspartate | L-alanyl-L-aspartate + H2O <=> L-alanine + L-aspartate(1-) | cytosol | - | (g.209151.CDS.911 or g.209151.CDS.2571 or g.209151.CDS.674) or (g.209151.CDS.4447 or g.209151.CDS.958 or g.209151.CDS.1321 or g.209151.CDS.788 or g.209151.CDS.653) or (g.209151.CDS.1273 or g.209151.CDS.1906) or (g.209151.CDS.4394 or g.209151.CDS.4565) | -
Hydrolysis of L-alanyl-L-glutamine | L-alanyl-L-glutamine + H2O <=> L-alanine + L-glutamine | cytosol | - | (g.209151.CDS.911 or g.209151.CDS.674 or g.209151.CDS.2571) or (g.209151.CDS.958 or g.209151.CDS.4447 or g.209151.CDS.788 or g.209151.CDS.653 or g.209151.CDS.1321) or (g.209151.CDS.1273 or g.209151.CDS.1906) or (g.209151.CDS.4565 or g.209151.CDS.4394) | -
Hydrolysis of L-alanyl-L-glutamate | L-alanyl-L-glutamate + H2O <=> L-alanine + L-glutamate(1-) | cytosol | - | (g.209151.CDS.911 or g.209151.CDS.2571 or g.209151.CDS.674) or (g.209151.CDS.4447 or g.209151.CDS.958 or g.209151.CDS.788 or g.209151.CDS.1321 or g.209151.CDS.653) or (g.209151.CDS.1906 or g.209151.CDS.1273) or (g.209151.CDS.4394 or g.209151.CDS.4565) | -
Hydrolysis of L-alanylglycine | L-alanylglycine + H2O <=> L-alanine + Glycine | cytosol | - | (g.209151.CDS.674 or g.209151.CDS.2571 or g.209151.CDS.911) or (g.209151.CDS.788 or g.209151.CDS.1321 or g.209151.CDS.653 or g.209151.CDS.4447 or g.209151.CDS.958) or (g.209151.CDS.1906 or g.209151.CDS.1273) or (g.209151.CDS.4394 or g.209151.CDS.4565) | -
Hydrolysis of L-alanyl-L-histidine | L-alanyl-L-histidine + H2O <=> L-alanine + L-histidine | cytosol | - | (g.209151.CDS.674 or g.209151.CDS.2571 or g.209151.CDS.911) or (g.209151.CDS.4447 or g.209151.CDS.958 or g.209151.CDS.653 or g.209151.CDS.788 or g.209151.CDS.1321) or (g.209151.CDS.1906 or g.209151.CDS.1273) or (g.209151.CDS.4565 or g.209151.CDS.4394) | -
Hydrolysis of L-alanyl-L-leucine | L-alanyl-L-leucine + H2O <=> L-alanine + L-leucine | cytosol | - | (g.209151.CDS.674 or g.209151.CDS.2571 or g.209151.CDS.911) or (g.209151.CDS.653 or g.209151.CDS.788 or g.209151.CDS.1321 or g.209151.CDS.958 or g.209151.CDS.4447) or (g.209151.CDS.1906 or g.209151.CDS.1273) or (g.209151.CDS.4565 or g.209151.CDS.4394) | -
Hydrolysis of L-alanyl-L-threonine | L-alanyl-L-threonine + H2O <=> L-alanine + L-threonine | cytosol | - | (g.209151.CDS.911 or g.209151.CDS.674 or g.209151.CDS.2571) or (g.209151.CDS.788 or g.209151.CDS.1321 or g.209151.CDS.653 or g.209151.CDS.958 or g.209151.CDS.4447) or (g.209151.CDS.1273 or g.209151.CDS.1906) or (g.209151.CDS.4394 or g.209151.CDS.4565) | -
Hydrolysis of L-methionyl-L-alanine | H2O + L-methionyl-L-alanine <=> L-alanine + L-methionine | cytosol | - | (g.209151.CDS.674 or g.209151.CDS.2571 or g.209151.CDS.911) or (g.209151.CDS.958 or g.209151.CDS.4447 or g.209151.CDS.1321 or g.209151.CDS.788 or g.209151.CDS.653) or (g.209151.CDS.1906 or g.209151.CDS.1273) or (g.209151.CDS.4565 or g.209151.CDS.4394) | -
Hydrolysis of Glycyl-L-methionine | Glycyl-L-methionine + H2O <=> Glycine + L-methionine | cytosol | - | (g.209151.CDS.2571 or g.209151.CDS.674 or g.209151.CDS.911) or (g.209151.CDS.4447 or g.209151.CDS.958 or g.209151.CDS.1321 or g.209151.CDS.788 or g.209151.CDS.653) or (g.209151.CDS.1273 or g.209151.CDS.1906) or (g.209151.CDS.4394 or g.209151.CDS.4565) | -
Hydrolysis of Glycyl-L-asparagine | Glycyl-L-asparagine + H2O <=> L-asparagine + Glycine | cytosol | - | (g.209151.CDS.674 or g.209151.CDS.2571 or g.209151.CDS.911) or (g.209151.CDS.4447 or g.209151.CDS.958 or g.209151.CDS.1321 or g.209151.CDS.788 or g.209151.CDS.653) or (g.209151.CDS.1906 or g.209151.CDS.1273) or (g.209151.CDS.4394 or g.209151.CDS.4565) | -
Hydrolysis of Glycyl-L-aspartate | Glycyl-L-aspartate + H2O <=> L-aspartate(1-) + Glycine | cytosol | - | (g.209151.CDS.674 or g.209151.CDS.2571 or g.209151.CDS.911) or (g.209151.CDS.788 or g.209151.CDS.653 or g.209151.CDS.1321 or g.209151.CDS.4447 or g.209151.CDS.958) or (g.209151.CDS.1273 or g.209151.CDS.1906) or (g.209151.CDS.4394 or g.209151.CDS.4565) | -
Hydrolysis of Glycyl-L-glutamine | Glycyl-L-glutamine + H2O <=> L-glutamine + Glycine | cytosol | - | (g.209151.CDS.2571 or g.209151.CDS.674 or g.209151.CDS.911) or (g.209151.CDS.653 or g.209151.CDS.788 or g.209151.CDS.1321 or g.209151.CDS.958 or g.209151.CDS.4447) or (g.209151.CDS.1906 or g.209151.CDS.1273) or (g.209151.CDS.4394 or g.209151.CDS.4565) | -
Hydrolysis of Glycyl-L-glutamate | Glycyl-L-glutamate + H2O <=> L-glutamate(1-) + Glycine | cytosol | - | (g.209151.CDS.911 or g.209151.CDS.2571 or g.209151.CDS.674) or (g.209151.CDS.4447 or g.209151.CDS.958 or g.209151.CDS.788 or g.209151.CDS.653 or g.209151.CDS.1321) or (g.209151.CDS.1906 or g.209151.CDS.1273) or (g.209151.CDS.4565 or g.209151.CDS.4394) | -
Hydrolysis of Glycylleucine | Glycylleucine + H2O <=> Glycine + L-leucine | cytosol | 3.4.11.2 | (g.209151.CDS.674 or g.209151.CDS.2571 or g.209151.CDS.911) or (g.209151.CDS.1321 or g.209151.CDS.788 or g.209151.CDS.653 or g.209151.CDS.958 or g.209151.CDS.4447) or (g.209151.CDS.1906 or g.209151.CDS.1273) or (g.209151.CDS.4565 or g.209151.CDS.4394) | -
Hydrolysis of Glycylphenylalanine | Glycylphenylalanine + H2O <=> Glycine + L-phenylalanine | cytosol | 3.4.11.2, 3.4.13 | (g.209151.CDS.911 or g.209151.CDS.674 or g.209151.CDS.2571) or (g.209151.CDS.958 or g.209151.CDS.4447 or g.209151.CDS.653 or g.209151.CDS.788 or g.209151.CDS.1321) or (g.209151.CDS.1273 or g.209151.CDS.1906) or (g.209151.CDS.4394 or g.209151.CDS.4565) | -
Hydrolysis of Prolylglycine | Glycylproline + H2O <=> Glycine + L-proline | cytosol | 3.4.13.18 | (g.209151.CDS.2571 or g.209151.CDS.674 or g.209151.CDS.911) or (g.209151.CDS.958 or g.209151.CDS.4447 or g.209151.CDS.788 or g.209151.CDS.1321 or g.209151.CDS.653) or (g.209151.CDS.1906 or g.209151.CDS.1273) or (g.209151.CDS.4394 or g.209151.CDS.4565) | -
Hydrolysis of Glycyl-L-tyrosine | Glycyl-L-tyrosine + H2O <=> Glycine + L-tyrosine | cytosol | - | (g.209151.CDS.911 or g.209151.CDS.674 or g.209151.CDS.2571) or (g.209151.CDS.958 or g.209151.CDS.4447 or g.209151.CDS.653 or g.209151.CDS.788 or g.209151.CDS.1321) or (g.209151.CDS.1273 or g.209151.CDS.1906) or (g.209151.CDS.4394 or g.209151.CDS.4565) | -
Gly-Cys aminopeptidase | Gly-Cys + H2O => L-cysteine + Glycine | cytosol | - | (g.209151.CDS.2571 or g.209151.CDS.674 or g.209151.CDS.911) or (g.209151.CDS.958 or g.209151.CDS.4447 or g.209151.CDS.788 or g.209151.CDS.1321 or g.209151.CDS.653) or (g.209151.CDS.1906 or g.209151.CDS.1273) or (g.209151.CDS.4565 or g.209151.CDS.4394) | -

Genes: g.209151.CDS.911, g.209151.CDS.2571, g.209151.CDS.674, g.209151.CDS.4447, g.209151.CDS.958, g.209151.CDS.1321, g.209151.CDS.788, g.209151.CDS.653, g.209151.CDS.1273, g.209151.CDS.1906, g.209151.CDS.4394, g.209151.CDS.4565